(aminomethyl)phosphonate degradation in an organism or community that the file does not name
Subsystem of output_orthofinder_from_ec042 (PaulineGHG/aucomana), a genome-scale metabolic model of an organism or community that the file does not name. It holds 3 reactions and 3 genes.

1. inorganic pyrophosphatase
   H2O + diphosphate => H+ + 2 phosphate  (cytosol)
   Genes: EcHS_A4479

2. ribose 1,5-bisphosphokinase
   α-D-ribose 1,5-bisphosphate + ATP <=> 5-phospho-α-D-ribose 1-diphosphate + ADP  (cytosol)
   Genes: EcHS_A4335

3. adenine phosphoribosyltransferase
   adenine + 5-phospho-α-D-ribose 1-diphosphate => AMP + diphosphate  (cytosol)
   Genes: EcHS_A0546

Genes: EcHS_A0546, EcHS_A4479, EcHS_A4335